A KEGG organism pathway
Organism: Streptomyces noursei ATCC 11455 (Prokaryotes > Bacteria > Actinomycetota > Streptomyces)
Projected from a reference pathway through KEGG orthologs, so not all of it need apply to this organism.

## Reactions
  dTDP-glucose => dTDP-4-oxo-6-deoxy-D-glucose. dTDP-glucose <=> dTDP-4-oxo-6-deoxy-D-glucose + H2O (R06513, EC 4.2.1.46). Catalysed by dTDP-glucose 4,6-dehydratase: SNOUR_06875, SNOUR_10140, rmlB (SNOUR_10160).
  dTDP-4-oxo-6-deoxy-D-glucose => dTDP-3,4-dioxo-2,6-dideoxy-D-glucose. dTDP-4-oxo-6-deoxy-D-glucose <=> dTDP-3,4-dioxo-2,6-dideoxy-D-glucose + H2O (R05518, EC 4.2.1.159). Catalysed by dTDP-4-dehydro-6-deoxy-alpha-D-glucopyranose 2,3-dehydratase: SNOUR_06865, eryBVI (SNOUR_10090).
  dTDP-3-amino-2,3,6-trideoxy-C-methyl-D-erythro-hexopyranos-4-ulose <=> dTDP-L-4-oxovancosamine (R06628, EC 5.1.3.-). Catalysed by 5-epimerase: eryBVII (SNOUR_10130).
  3,5-Dihydroxyphenylglyoxylate => 3,5-Dihydroxy-phenylglycine. 3,5-Dihydroxy-phenylglycine + 2-Oxoglutarate <=> 3,5-Dihydroxyphenylglyoxylate + L-Glutamate (R06634, EC 2.6.1.103). Catalysed by (S)-3,5-dihydroxyphenylglycine transaminase: SNOUR_39370.
  L-Tyrosine + 4-Hydroxyphenylglyoxylate => 3-(4-Hydroxyphenyl)pyruvate + L-4-Hydroxyphenylglycine. 4-Hydroxyphenylglyoxylate + L-Tyrosine <=> L-4-Hydroxyphenylglycine + 3-(4-Hydroxyphenyl)pyruvate (R06626, EC 2.6.1.103). Catalysed by (S)-3,5-dihydroxyphenylglycine transaminase: SNOUR_39370.
  3-(4-Hydroxyphenyl)pyruvate => (S)-4-Hydroxymandelate. 3-(4-Hydroxyphenyl)pyruvate + Oxygen <=> (S)-4-Hydroxymandelate + CO2 (R06632, EC 1.13.11.46). Catalysed by 4-hydroxymandelate synthase: SNOUR_39385.
  (S)-4-Hydroxymandelate => 4-Hydroxyphenylglyoxylate. (S)-4-Hydroxymandelate + Oxygen <=> 4-Hydroxyphenylglyoxylate + Hydrogen peroxide (R06633, EC 1.1.3.46). Catalysed by 4-hydroxymandelate oxidase: SNOUR_39380, SNOUR_40635.

## Other genes on the map
  SNOUR_36265: glycosyl transferase family protein [K16444; EC 2.4.1.310]

The pathway described above: Biosynthesis of vancomycin group antibiotics - Streptomyces noursei ATCC 11455
KEGG pathway snr01055
Class: Metabolism > Metabolism of terpenoids and polyketides
